One subsystem of AGORA2 Helicobacter pylori GAM115Ai, a genome-scale metabolic model of Helicobacter pylori GAM115Ai, version 2.01: 3 reactions and 2 genes.
Reactions are grouped by the subsystem they have in other AGORA2 strains.

1. Glycolate oxidase, EC 1.1.3.15
   glycolate + O2 → glyoxylate + Hydrogen peroxide  (cytoplasm)
   Genes: HMPREF1397_RS03000

2. Glyoxylate Oxidase
   glyoxylate + H2O + NAD+ → 2 H+ + NADH + oxalate(2-)  (cytoplasm)
   Genes: WP_001932096.1

3. (S)-2-Hydroxy-acid:oxygen 2-oxidoreductase
   O2 + (S)-2-Hydroxy acid ⇌ 2-Oxocarboxylate + Hydrogen peroxide  (cytoplasm)
   Genes: HMPREF1397_RS03000

Subsystem: Glyoxylate and dicarboxylate metabolism